Pathway: Biosynthesis of amino acids - Streptomyces violaceoruber
KEGG pathway svu01230
Organism: Streptomyces violaceoruber (Prokaryotes > Bacteria > Actinomycetota > Streptomyces)
Derived from the reference map by orthology, which does not show that the pathway is active here.
Class: Pathway map

This map presents a modular architecture of the biosynthesis pathways of twenty amino acids, which may be viewed as consisting of the core part and its extensions. The core part is the KEGG module for conversion of three-carbon compounds from glyceraldehyde-3P to pyruvate, together with the pathways around serine and glycine. This KEGG module is the most conserved one in the KEGG MODULE database and is found in almost all the completely sequenced genomes. The extensions are the pathways containing the reaction modules RM001, RM033, RM032, and RM002 for biosynthesis of branched-chain amino acids (left) and basic amino acids (bottom), and the pathways for biosynthesis of histidine and aromatic amino acids (top right). It is interesting to note that the so-called essential amino acids that cannot be synthesized in human and other organisms generally appear in these extensions. Furthermore, the bottom extension of basic amino acids appears to be most divergent containing multiple pathways for lysine biosynthesis and multiple gene sets for arginine biosynthesis.

## Valine/isoleucine biosynthesis, pyruvate => valine / 2-oxobutanoate => isoleucine (module M00019, complete in this genome)
(1) Pyruvate => (S)-2-Acetolactate. (S)-2-Acetolactate + CO2 <=> 2 Pyruvate (R00226, EC 2.2.1.6). Catalysed by acetolactate synthase I/II/III large subunit: B1H20_03490, B1H20_10895, B1H20_26030; acetolactate synthase I/III small subunit: B1H20_26035.
(2) (S)-2-Acetolactate <=> 3-Hydroxy-3-methyl-2-oxobutanoic acid (R05071, EC 1.1.1.86). Catalysed by ketol-acid reductoisomerase: B1H20_26040.
(3) 3-Hydroxy-3-methyl-2-oxobutanoic acid => (R)-2,3-Dihydroxy-3-methylbutanoate. (R)-2,3-Dihydroxy-3-methylbutanoate + NADP+ <=> 3-Hydroxy-3-methyl-2-oxobutanoic acid + NADPH + H+ (R04440, EC 1.1.1.86). Catalysed by ketol-acid reductoisomerase: B1H20_26040.
Alternative to steps 2-3: (S)-2-Acetolactate => (R)-2,3-Dihydroxy-3-methylbutanoate. (R)-2,3-Dihydroxy-3-methylbutanoate + NADP+ <=> (S)-2-Acetolactate + NADPH + H+ (R04439, EC 1.1.1.86). Catalysed by ketol-acid reductoisomerase: B1H20_26040.
(4) (R)-2,3-Dihydroxy-3-methylbutanoate => 3-Methyl-2-oxobutanoic acid. (R)-2,3-Dihydroxy-3-methylbutanoate <=> 3-Methyl-2-oxobutanoic acid + H2O (R04441, EC 4.2.1.9). Catalysed by dihydroxy-acid dehydratase: B1H20_19965.
(5) 3-Methyl-2-oxobutanoic acid <=> L-Valine. L-Valine + 2-Oxoglutarate <=> 3-Methyl-2-oxobutanoic acid + L-Glutamate (R01214, EC 2.6.1.42). Catalysed by branched-chain amino acid aminotransferase: B1H20_04645, B1H20_26110.
(6) New starting compound: 2-Oxobutanoate => (S)-2-Aceto-2-hydroxybutanoate. Pyruvate + 2-Oxobutanoate <=> (S)-2-Aceto-2-hydroxybutanoate + CO2 (R08648, EC 2.2.1.6). Catalysed by acetolactate synthase I/II/III large subunit: B1H20_03490, B1H20_10895, B1H20_26030; acetolactate synthase I/III small subunit: B1H20_26035.
(7) (S)-2-Aceto-2-hydroxybutanoate <=> (R)-3-Hydroxy-3-methyl-2-oxopentanoate (R05069, EC 1.1.1.86). Catalysed by ketol-acid reductoisomerase: B1H20_26040.
(8) (R)-3-Hydroxy-3-methyl-2-oxopentanoate => (R)-2,3-Dihydroxy-3-methylpentanoate. (R)-2,3-Dihydroxy-3-methylpentanoate + NADP+ <=> (R)-3-Hydroxy-3-methyl-2-oxopentanoate + NADPH + H+ (R05068, EC 1.1.1.86). Catalysed by ketol-acid reductoisomerase: B1H20_26040.
(9) (R)-2,3-Dihydroxy-3-methylpentanoate => (S)-3-Methyl-2-oxopentanoic acid. (R)-2,3-Dihydroxy-3-methylpentanoate <=> (S)-3-Methyl-2-oxopentanoic acid + H2O (R05070, EC 4.2.1.9). Catalysed by dihydroxy-acid dehydratase: B1H20_19965.
(10) (S)-3-Methyl-2-oxopentanoic acid <=> L-Isoleucine. L-Isoleucine + 2-Oxoglutarate <=> (S)-3-Methyl-2-oxopentanoic acid + L-Glutamate (R02199, EC 2.6.1.42). Catalysed by branched-chain amino acid aminotransferase: B1H20_04645, B1H20_26110.

## Lysine biosynthesis, succinyl-DAP pathway, aspartate => lysine (module M00016, complete in this genome)
(1) L-Aspartate => 4-Phospho-L-aspartate. ATP + L-Aspartate <=> ADP + 4-Phospho-L-aspartate (R00480, EC 2.7.2.4). Catalysed by aspartate kinase: B1H20_15355.
(2) 4-Phospho-L-aspartate => L-Aspartate 4-semialdehyde. L-Aspartate 4-semialdehyde + Orthophosphate + NADP+ <=> 4-Phospho-L-aspartate + NADPH + H+ (R02291, EC 1.2.1.11). Catalysed by aspartate-semialdehyde dehydrogenase: B1H20_10270, B1H20_15350.
(3) L-Aspartate 4-semialdehyde => (2S,4S)-4-Hydroxy-2,3,4,5-tetrahydrodipicolinate. L-Aspartate 4-semialdehyde + Pyruvate <=> (2S,4S)-4-Hydroxy-2,3,4,5-tetrahydrodipicolinate + H2O (R10147, EC 4.3.3.7). Catalysed by 4-hydroxy-tetrahydrodipicolinate synthase: B1H20_06420, B1H20_27165.
(4) (2S,4S)-4-Hydroxy-2,3,4,5-tetrahydrodipicolinate => 2,3,4,5-Tetrahydrodipicolinate. 2,3,4,5-Tetrahydrodipicolinate + NAD+ + H2O <=> (2S,4S)-4-Hydroxy-2,3,4,5-tetrahydrodipicolinate + NADH + H+ (R04198, EC 1.17.1.8). Catalysed by 4-hydroxy-tetrahydrodipicolinate reductase: B1H20_27140. Alternatively: 2,3,4,5-Tetrahydrodipicolinate + NADP+ + H2O <=> (2S,4S)-4-Hydroxy-2,3,4,5-tetrahydrodipicolinate + NADPH + H+ (R04199, EC 1.17.1.8). Catalysed by 4-hydroxy-tetrahydrodipicolinate reductase: B1H20_27140.
(5) 2,3,4,5-Tetrahydrodipicolinate => N-Succinyl-2-L-amino-6-oxoheptanedioate. Succinyl-CoA + 2,3,4,5-Tetrahydrodipicolinate + H2O <=> CoA + N-Succinyl-2-L-amino-6-oxoheptanedioate (R04365, EC 2.3.1.117). Catalysed by 2,3,4,5-tetrahydropyridine-2,6-dicarboxylate N-succinyltransferase: B1H20_06425.
(6) N-Succinyl-2-L-amino-6-oxoheptanedioate => N-Succinyl-LL-2,6-diaminoheptanedioate. N-Succinyl-LL-2,6-diaminoheptanedioate + 2-Oxoglutarate <=> N-Succinyl-2-L-amino-6-oxoheptanedioate + L-Glutamate (R04475, EC 2.6.1.17). Catalysed by acetylornithine/N-succinyldiaminopimelate aminotransferase: B1H20_04815; N-succinyldiaminopimelate aminotransferase: B1H20_15680.
(7) N-Succinyl-LL-2,6-diaminoheptanedioate => LL-2,6-Diaminoheptanedioate. N-Succinyl-LL-2,6-diaminoheptanedioate + H2O <=> Succinate + LL-2,6-Diaminoheptanedioate (R02734, EC 3.5.1.18). Catalysed by succinyl-diaminopimelate desuccinylase: B1H20_24060.
(8) LL-2,6-Diaminoheptanedioate <=> meso-2,6-Diaminoheptanedioate (R02735, EC 5.1.1.7). Catalysed by diaminopimelate epimerase: B1H20_27395.
(9) meso-2,6-Diaminoheptanedioate => L-Lysine. meso-2,6-Diaminoheptanedioate <=> L-Lysine + CO2 (R00451, EC 4.1.1.20). Catalysed by diaminopimelate decarboxylase: B1H20_22535, B1H20_25130, B1H20_32230.

## Methionine biosynthesis, aspartate => homoserine => methionine (module M00017, complete in this genome)
(1) L-Aspartate => 4-Phospho-L-aspartate. Reaction R00480 (B1H20_15355), as in step 1 of module M00016.
(2) 4-Phospho-L-aspartate => L-Aspartate 4-semialdehyde. Reaction R02291 (B1H20_10270, B1H20_15350), as in step 2 of module M00016.
(3) L-Aspartate 4-semialdehyde => L-Homoserine. L-Homoserine + NAD+ <=> L-Aspartate 4-semialdehyde + NADH + H+ (R01773, EC 1.1.1.3). Catalysed by homoserine dehydrogenase: B1H20_25135. Alternatively: L-Homoserine + NADP+ <=> L-Aspartate 4-semialdehyde + NADPH + H+ (R01775, EC 1.1.1.3). Catalysed by homoserine dehydrogenase: B1H20_25135.
(4) L-Homoserine => O-Succinyl-L-homoserine. Succinyl-CoA + L-Homoserine <=> CoA + O-Succinyl-L-homoserine (R01777, EC 2.3.1.46). Catalysed by homoserine O-acetyltransferase/O-succinyltransferase: B1H20_01435.
(5) O-Succinyl-L-homoserine => L-Cystathionine. O-Succinyl-L-homoserine + L-Cysteine <=> L-Cystathionine + Succinate (R03260, EC 2.5.1.48). Catalysed by cystathionine gamma-synthase: B1H20_23085.
(6) From the product of step 3: L-Homoserine => O-Phospho-L-homoserine. ATP + L-Homoserine <=> ADP + O-Phospho-L-homoserine (R01771, EC 2.7.1.39). Catalysed by homoserine kinase: B1H20_25145.
(7) O-Phospho-L-homoserine => L-Cystathionine. Reaction R13363. No gene is listed for this step.
(8) L-Cystathionine => L-Homocysteine. L-Cystathionine + H2O <=> L-Homocysteine + Ammonia + Pyruvate (R01286, EC 4.4.1.13). Catalysed by cysteine-S-conjugate beta-lyase: B1H20_15640.
(9) L-Homocysteine => L-Methionine. 5-Methyltetrahydrofolate + L-Homocysteine <=> Tetrahydrofolate + L-Methionine (R00946, EC 2.1.1.13). Catalysed by 5-methyltetrahydrofolate--homocysteine methyltransferase: B1H20_05235. Alternatively: 5-Methyltetrahydropteroyltri-L-glutamate + L-Homocysteine <=> Tetrahydropteroyltri-L-glutamate + L-Methionine (R04405, EC 2.1.1.14). Catalysed by 5-methyltetrahydropteroyltriglutamate--homocysteine methyltransferase: B1H20_30135.

## Histidine biosynthesis, PRPP => histidine (module M00026, complete in this genome)
(1) 5-Phospho-alpha-D-ribose 1-diphosphate => 1-(5-Phospho-D-ribosyl)-ATP. 1-(5-Phospho-D-ribosyl)-ATP + Diphosphate <=> ATP + 5-Phospho-alpha-D-ribose 1-diphosphate (R01071, EC 2.4.2.17). Catalysed by ATP phosphoribosyltransferase: B1H20_04125.
(2) 1-(5-Phospho-D-ribosyl)-ATP => Phosphoribosyl-AMP. 1-(5-Phospho-D-ribosyl)-ATP + H2O <=> Phosphoribosyl-AMP + Diphosphate (R04035, EC 3.6.1.31). Catalysed by phosphoribosyl-ATP pyrophosphohydrolase: B1H20_04130.
(3) Phosphoribosyl-AMP => 5-(5-Phospho-D-ribosylaminoformimino)-1-(5-phosphoribosyl)-imidazole-4-carboxamide. Phosphoribosyl-AMP + H2O <=> 5-(5-Phospho-D-ribosylaminoformimino)-1-(5-phosphoribosyl)-imidazole-4-carboxamide (R04037, EC 3.5.4.19). Catalysed by phosphoribosyl-AMP cyclohydrolase: B1H20_07110.
(4) 5-(5-Phospho-D-ribosylaminoformimino)-1-(5-phosphoribosyl)-imidazole-4-carboxamide <=> N-(5'-Phospho-D-1'-ribulosylformimino)-5-amino-1-(5''-phospho-D-ribosyl)-4-imidazolecarboxamide (R04640, EC 5.3.1.16). Catalysed by phosphoribosyl isomerase A: B1H20_07140.
(5) N-(5'-Phospho-D-1'-ribulosylformimino)-5-amino-1-(5''-phospho-D-ribosyl)-4-imidazolecarboxamide => D-erythro-1-(Imidazol-4-yl)glycerol 3-phosphate. N-(5'-Phospho-D-1'-ribulosylformimino)-5-amino-1-(5''-phospho-D-ribosyl)-4-imidazolecarboxamide + L-Glutamine <=> D-erythro-1-(Imidazol-4-yl)glycerol 3-phosphate + 1-(5'-Phosphoribosyl)-5-amino-4-imidazolecarboxamide + L-Glutamate (R04558, EC 4.3.2.10). Catalysed by imidazole glycerol-phosphate synthase subunit HisF: B1H20_02210, B1H20_07130; imidazole glycerol-phosphate synthase subunit HisH: B1H20_07145.
(6) D-erythro-1-(Imidazol-4-yl)glycerol 3-phosphate => 3-(Imidazol-4-yl)-2-oxopropyl phosphate. D-erythro-1-(Imidazol-4-yl)glycerol 3-phosphate <=> 3-(Imidazol-4-yl)-2-oxopropyl phosphate + H2O (R03457, EC 4.2.1.19). Catalysed by imidazoleglycerol-phosphate dehydratase: B1H20_07150.
(7) 3-(Imidazol-4-yl)-2-oxopropyl phosphate => L-Histidinol phosphate. L-Histidinol phosphate + 2-Oxoglutarate <=> 3-(Imidazol-4-yl)-2-oxopropyl phosphate + L-Glutamate (R03243, EC 2.6.1.9). Catalysed by histidinol-phosphate aminotransferase: B1H20_06290, B1H20_07155, B1H20_17415.
(8) L-Histidinol phosphate => L-Histidinol. L-Histidinol phosphate + H2O <=> L-Histidinol + Orthophosphate (R03013, EC 3.1.3.15). Catalysed by histidinol-phosphatase: B1H20_24435.
(9) L-Histidinol => L-Histidinal. L-Histidinol + NAD+ <=> L-Histidinal + NADH + H+ (R03012, EC 1.1.1.23). Catalysed by histidinol dehydrogenase: B1H20_07160.
(10) L-Histidinal => L-Histidine. L-Histidinal + H2O + NAD+ <=> L-Histidine + NADH + H+ (R01163, EC 1.1.1.23). Catalysed by histidinol dehydrogenase: B1H20_07160.

## Glycolysis, core module involving three-carbon compounds (module M00002, complete in this genome)
(1) Glycerone phosphate <=> D-Glyceraldehyde 3-phosphate. D-Glyceraldehyde 3-phosphate <=> Glycerone phosphate (R01015, EC 5.3.1.1). Catalysed by triosephosphate isomerase (TIM): B1H20_06575.
(2) D-Glyceraldehyde 3-phosphate <=> 3-Phospho-D-glyceroyl phosphate. D-Glyceraldehyde 3-phosphate + Orthophosphate + NAD+ <=> 3-Phospho-D-glyceroyl phosphate + NADH + H+ (R01061, EC 1.2.1.12). Catalysed by glyceraldehyde 3-phosphate dehydrogenase (phosphorylating): B1H20_06585, B1H20_31720.
(3) 3-Phospho-D-glyceroyl phosphate <=> 3-Phospho-D-glycerate. ATP + 3-Phospho-D-glycerate <=> ADP + 3-Phospho-D-glyceroyl phosphate (R01512, EC 2.7.2.3). Catalysed by phosphoglycerate kinase: B1H20_06580.
(4) 3-Phospho-D-glycerate <=> 2-Phospho-D-glycerate. 2-Phospho-D-glycerate <=> 3-Phospho-D-glycerate (R01518, EC 5.4.2.11). Catalysed by 2,3-bisphosphoglycerate-dependent phosphoglycerate mutase: B1H20_19245; 2,3-bisphosphoglycerate-dependent phosphoglycerate mutase: B1H20_26155.
(5) 2-Phospho-D-glycerate <=> Phosphoenolpyruvate. 2-Phospho-D-glycerate <=> Phosphoenolpyruvate + H2O (R00658, EC 4.2.1.11). Catalysed by enolase 1/2/3: B1H20_01030, B1H20_12640.
(6) Phosphoenolpyruvate => Pyruvate. ATP + Pyruvate <=> ADP + Phosphoenolpyruvate (R00200, EC 2.7.1.40). Catalysed by pyruvate kinase: B1H20_06850, B1H20_25495.

## Ornithine biosynthesis, glutamate => ornithine (module M00028, complete in this genome)
(1) L-Glutamate => N-Acetyl-L-glutamate. Acetyl-CoA + L-Glutamate <=> CoA + N-Acetyl-L-glutamate (R00259, EC 2.3.1.1). Catalysed by amino-acid N-acetyltransferase: B1H20_19860; glutamate N-acetyltransferase / amino-acid N-acetyltransferase: B1H20_04825; N-acetylglutamate synthase: B1H20_24035.
(2) N-Acetyl-L-glutamate => N-Acetyl-L-glutamate 5-phosphate. ATP + N-Acetyl-L-glutamate <=> ADP + N-Acetyl-L-glutamate 5-phosphate (R02649, EC 2.7.2.8). Catalysed by acetylglutamate kinase: B1H20_04820.
(3) N-Acetyl-L-glutamate 5-phosphate => N-Acetyl-L-glutamate 5-semialdehyde. N-Acetyl-L-glutamate 5-semialdehyde + Orthophosphate + NADP+ <=> N-Acetyl-L-glutamate 5-phosphate + NADPH + H+ (R03443, EC 1.2.1.38). Catalysed by N-acetyl-gamma-glutamyl-phosphate reductase: B1H20_04830.
(4) N-Acetyl-L-glutamate 5-semialdehyde => N-Acetylornithine. N-Acetylornithine + 2-Oxoglutarate <=> N-Acetyl-L-glutamate 5-semialdehyde + L-Glutamate (R02283, EC 2.6.1.11). Catalysed by acetylornithine/N-succinyldiaminopimelate aminotransferase: B1H20_04815.
(5) N-Acetylornithine => L-Ornithine. N-Acetylornithine + L-Glutamate <=> L-Ornithine + N-Acetyl-L-glutamate (R02282, EC 2.3.1.35). Catalysed by glutamate N-acetyltransferase / amino-acid N-acetyltransferase: B1H20_04825.

## Pentose phosphate pathway, non-oxidative phase, fructose-6P => ribose-5P (module M00007, complete in this genome)
(1) D-Fructose 6-phosphate + D-Glyceraldehyde 3-phosphate <=> D-Erythrose 4-phosphate + D-Xylulose 5-phosphate (R01067, EC 2.2.1.1). Catalysed by transketolase: B1H20_06515, B1H20_10185, B1H20_31755.
(2) D-Erythrose 4-phosphate + D-Fructose 6-phosphate <=> Sedoheptulose 7-phosphate + D-Glyceraldehyde 3-phosphate. Sedoheptulose 7-phosphate + D-Glyceraldehyde 3-phosphate <=> D-Erythrose 4-phosphate + D-Fructose 6-phosphate (R08575, EC 2.2.1.2). Catalysed by transaldolase: B1H20_06520.
(3) Sedoheptulose 7-phosphate + D-Glyceraldehyde 3-phosphate <=> D-Ribose 5-phosphate + D-Xylulose 5-phosphate (R01641, EC 2.2.1.1). Catalysed by transketolase: B1H20_06515, B1H20_10185, B1H20_31755.
(4) D-Xylulose 5-phosphate <=> D-Ribulose 5-phosphate. D-Ribulose 5-phosphate <=> D-Xylulose 5-phosphate (R01529, EC 5.1.3.1). Catalysed by ribulose-phosphate 3-epimerase: B1H20_04265.
(5) D-Ribulose 5-phosphate <=> D-Ribose 5-phosphate. D-Ribose 5-phosphate <=> D-Ribulose 5-phosphate (R01056, EC 5.3.1.6). Catalysed by ribose 5-phosphate isomerase B: B1H20_10145.

## Serine biosynthesis, glycerate-3P => serine (module M00020, complete in this genome)
(1) 3-Phospho-D-glycerate <=> 3-Phosphonooxypyruvate. 3-Phospho-D-glycerate + NAD+ <=> 3-Phosphonooxypyruvate + NADH + H+ (R01513, EC 1.1.1.95). Catalysed by D-3-phosphoglycerate dehydrogenase / 2-oxoglutarate reductase: B1H20_26045, B1H20_34040.
(2) 3-Phosphonooxypyruvate <=> O-Phospho-L-serine. O-Phospho-L-serine + 2-Oxoglutarate <=> 3-Phosphonooxypyruvate + L-Glutamate (R04173, EC 2.6.1.52). Catalysed by phosphoserine aminotransferase: B1H20_20370.
(3) O-Phospho-L-serine => L-Serine. O-Phospho-L-serine + H2O <=> L-Serine + Orthophosphate (R00582, EC 3.1.3.3). Catalysed by phosphoserine phosphatase: B1H20_06045.

## Citrate cycle, first carbon oxidation, oxaloacetate => 2-oxoglutarate (module M00010, complete in this genome)
(1) Oxaloacetate + Acetyl-CoA => Citrate. Citrate + CoA <=> Acetyl-CoA + H2O + Oxaloacetate (R00351, EC 2.3.3.1, 2.3.3.5). Catalysed by citrate synthase: B1H20_10680, B1H20_20510, B1H20_27570, B1H20_27575; 2-methylcitrate synthase: B1H20_03600.
(2) Citrate => Isocitrate. Citrate <=> cis-Aconitate + H2O (R01325, EC 4.2.1.3). Catalysed by aconitate hydratase A / 2-methylisocitrate dehydratase: B1H20_28420. Then: Isocitrate <=> cis-Aconitate + H2O (R01900, EC 4.2.1.3). Catalysed by aconitate hydratase A / 2-methylisocitrate dehydratase: B1H20_28420. Alternatively: Citrate <=> Isocitrate (R01324, EC 4.2.1.3). Catalysed by aconitate hydratase A / 2-methylisocitrate dehydratase: B1H20_28420.
(3) Isocitrate => 2-Oxoglutarate. Isocitrate + NADP+ <=> Oxalosuccinate + NADPH + H+ (R01899, EC 1.1.1.42). Catalysed by isocitrate dehydrogenase: B1H20_30075. Then: Oxalosuccinate <=> 2-Oxoglutarate + CO2 (R00268, EC 1.1.1.42). Catalysed by isocitrate dehydrogenase: B1H20_30075. Alternatively: Isocitrate + NADP+ <=> 2-Oxoglutarate + CO2 + NADPH + H+ (R00267, EC 1.1.1.42). Catalysed by isocitrate dehydrogenase: B1H20_30075.

## Proline biosynthesis, glutamate => proline (module M00015, complete in this genome)
(1) L-Glutamate => L-Glutamyl 5-phosphate. ATP + L-Glutamate <=> ADP + L-Glutamyl 5-phosphate (R00239, EC 2.7.2.11). Catalysed by glutamate 5-kinase: B1H20_09970.
(2) L-Glutamyl 5-phosphate => L-Glutamate 5-semialdehyde. L-Glutamate 5-semialdehyde + Orthophosphate + NADP+ <=> L-Glutamyl 5-phosphate + NADPH + H+ (R03313, EC 1.2.1.41). Catalysed by glutamate-5-semialdehyde dehydrogenase: B1H20_09960.
(3) L-Glutamate 5-semialdehyde => (S)-1-Pyrroline-5-carboxylate. L-Glutamate 5-semialdehyde <=> (S)-1-Pyrroline-5-carboxylate + H2O (R03314). Non-enzymatic.
(4) (S)-1-Pyrroline-5-carboxylate => L-Proline. L-Proline + NADP+ <=> (S)-1-Pyrroline-5-carboxylate + NADPH + H+ (R01251, EC 1.5.1.2). Catalysed by pyrroline-5-carboxylate reductase: B1H20_17950, B1H20_19995.

## Arginine biosynthesis, ornithine => arginine (module M00844, complete in this genome)
(1) Carbamoyl phosphate + L-Ornithine => L-Citrulline. Carbamoyl phosphate + L-Ornithine <=> Orthophosphate + L-Citrulline (R01398, EC 2.1.3.3). Catalysed by ornithine carbamoyltransferase: B1H20_28070.
(2) L-Citrulline + L-Aspartate => N-(L-Arginino)succinate. ATP + L-Citrulline + L-Aspartate <=> AMP + Diphosphate + N-(L-Arginino)succinate (R01954, EC 6.3.4.5). Catalysed by argininosuccinate synthase: B1H20_04795.
(3) N-(L-Arginino)succinate => L-Arginine + Fumarate. N-(L-Arginino)succinate <=> Fumarate + L-Arginine (R01086, EC 4.3.2.1). Catalysed by argininosuccinate lyase: B1H20_04790.

## Cysteine biosynthesis, homocysteine + serine => cysteine (module M00338, complete in this genome)
(1) L-Serine + L-Homocysteine => L-Cystathionine. L-Serine + L-Homocysteine <=> L-Cystathionine + H2O (R01290, EC 4.2.1.22). Catalysed by cystathionine beta-synthase: B1H20_12570.
(2) L-Cystathionine => L-Cysteine. L-Cystathionine + H2O <=> L-Cysteine + Ammonia + 2-Oxobutanoate (R01001, EC 4.4.1.1). Catalysed by cystathionine gamma-lyase: B1H20_17360.

## Shikimate pathway, phosphoenolpyruvate + erythrose-4P => chorismate (module M00022, partly present)
(1) Phosphoenolpyruvate + D-Erythrose 4-phosphate => 2-Dehydro-3-deoxy-D-arabino-heptonate 7-phosphate. Phosphoenolpyruvate + D-Erythrose 4-phosphate + H2O <=> 2-Dehydro-3-deoxy-D-arabino-heptonate 7-phosphate + Orthophosphate (R01826, EC 2.5.1.54). Catalysed by 3-deoxy-7-phosphoheptulonate synthase: B1H20_07490.
(2) 2-Dehydro-3-deoxy-D-arabino-heptonate 7-phosphate => 3-Dehydroquinate. 2-Dehydro-3-deoxy-D-arabino-heptonate 7-phosphate <=> 3-Dehydroquinate + Orthophosphate (R03083, EC 4.2.3.4). Catalysed by shikimate kinase / 3-dehydroquinate synthase: B1H20_04385.
(3) 3-Dehydroquinate => 3-Dehydroshikimate. 3-Dehydroquinate <=> 3-Dehydroshikimate + H2O (R03084, EC 4.2.1.10). Catalysed by 3-dehydroquinate dehydratase II: B1H20_04380.
(4) 3-Dehydroshikimate => Shikimate. Reaction R02413. No gene is listed for this step.
(5) Shikimate => Shikimate 3-phosphate. ATP + Shikimate <=> ADP + Shikimate 3-phosphate (R02412, EC 2.7.1.71). Catalysed by shikimate kinase / 3-dehydroquinate synthase: B1H20_04385.
(6) Shikimate 3-phosphate => 5-O-(1-Carboxyvinyl)-3-phosphoshikimate. Phosphoenolpyruvate + Shikimate 3-phosphate <=> Orthophosphate + 5-O-(1-Carboxyvinyl)-3-phosphoshikimate (R03460, EC 2.5.1.19). Catalysed by 3-phosphoshikimate 1-carboxyvinyltransferase: B1H20_24455, B1H20_26925.
(7) 5-O-(1-Carboxyvinyl)-3-phosphoshikimate => Chorismate. 5-O-(1-Carboxyvinyl)-3-phosphoshikimate <=> Chorismate + Orthophosphate (R01714, EC 4.2.3.5). Catalysed by chorismate synthase: B1H20_04390.

## Tryptophan biosynthesis, chorismate => tryptophan (module M00023, partly present)
(1) Chorismate => Anthranilate. Chorismate + Ammonia <=> Anthranilate + Pyruvate + H2O (R00985, EC 4.1.3.27). Catalysed by anthranilate synthase component I: B1H20_07105. Alternatively: Chorismate + L-Glutamine <=> Anthranilate + Pyruvate + L-Glutamate (R00986, EC 4.1.3.27). Catalysed by anthranilate synthase component I: B1H20_07105.
(2) Anthranilate => N-(5-Phospho-D-ribosyl)anthranilate. N-(5-Phospho-D-ribosyl)anthranilate + Diphosphate <=> Anthranilate + 5-Phospho-alpha-D-ribose 1-diphosphate (R01073, EC 2.4.2.18). Catalysed by anthranilate phosphoribosyltransferase: B1H20_02180, B1H20_07615.
(3) N-(5-Phospho-D-ribosyl)anthranilate <=> 1-(2-Carboxyphenylamino)-1-deoxy-D-ribulose 5-phosphate (R03509, EC 5.3.1.24). Catalysed by phosphoribosyl isomerase A: B1H20_07140.
(4) 1-(2-Carboxyphenylamino)-1-deoxy-D-ribulose 5-phosphate => Indoleglycerol phosphate. 1-(2-Carboxyphenylamino)-1-deoxy-D-ribulose 5-phosphate <=> Indoleglycerol phosphate + CO2 + H2O (R03508, EC 4.1.1.48). Catalysed by indole-3-glycerol phosphate synthase: B1H20_07085.
(5) Indoleglycerol phosphate => L-Tryptophan. L-Serine + Indoleglycerol phosphate <=> L-Tryptophan + D-Glyceraldehyde 3-phosphate + H2O (R02722, EC 4.2.1.20). Catalysed by tryptophan synthase alpha chain: B1H20_07070; tryptophan synthase beta chain: B1H20_07075.

## Phenylalanine biosynthesis, chorismate => phenylpyruvate => phenylalanine (module M00024, partly present)
(1) Chorismate <=> Prephenate (R01715, EC 5.4.99.5). Catalysed by chorismate mutase: B1H20_06895; chorismate mutase: B1H20_22200; chorismate mutase: B1H20_05810.
(2) Prephenate => Phenylpyruvate. Prephenate <=> Phenylpyruvate + H2O + CO2 (R01373, EC 4.2.1.51). Catalysed by prephenate dehydratase: B1H20_17505.
(3) Phenylpyruvate => L-Phenylalanine. L-Phenylalanine + 2-Oxoglutarate <=> Phenylpyruvate + L-Glutamate (R00694, EC 2.6.1.1, 2.6.1.9). Catalysed by aspartate aminotransferase: B1H20_21535; histidinol-phosphate aminotransferase: B1H20_06290, B1H20_07155, B1H20_17415.

## Tyrosine biosynthesis, chorismate => HPP => tyrosine (module M00025, partly present)
(1) Chorismate => Prephenate. Reaction R01715 (B1H20_06895, B1H20_22200, B1H20_05810), as in step 1 of module M00024.
(2) Prephenate => 3-(4-Hydroxyphenyl)pyruvate. Prephenate + NAD+ <=> 3-(4-Hydroxyphenyl)pyruvate + CO2 + NADH + H+ (R01728, EC 1.3.1.12). Catalysed by prephenate dehydrogenase: B1H20_05805.
(3) 3-(4-Hydroxyphenyl)pyruvate => L-Tyrosine. L-Tyrosine + 2-Oxoglutarate <=> 3-(4-Hydroxyphenyl)pyruvate + L-Glutamate (R00734, EC 2.6.1.1, 2.6.1.9). Catalysed by aspartate aminotransferase: B1H20_21535; histidinol-phosphate aminotransferase: B1H20_06290, B1H20_07155, B1H20_17415.

## Isoleucine biosynthesis, pyruvate => 2-oxobutanoate (module M00535, partly present)
(1) Pyruvate => (R)-2-Methylmalate. Reaction R07399. No gene is listed for this step.
(2) (R)-2-Methylmalate => 2-Methylmaleate. (R)-2-Methylmalate <=> 2-Methylmaleate + H2O (R03896, EC 4.2.1.35). Catalysed by 3-isopropylmalate/(R)-2-methylmalate dehydratase large subunit: B1H20_26415; 3-isopropylmalate/(R)-2-methylmalate dehydratase small subunit: B1H20_26420.
(3) 2-Methylmaleate => D-erythro-3-Methylmalate. 2-Methylmaleate + H2O <=> D-erythro-3-Methylmalate (R03898, EC 4.2.1.35). Catalysed by 3-isopropylmalate/(R)-2-methylmalate dehydratase large subunit: B1H20_26415; 3-isopropylmalate/(R)-2-methylmalate dehydratase small subunit: B1H20_26420.
(4) D-erythro-3-Methylmalate => 2-Oxobutanoate. 2-Oxobutanoate + CO2 + NADH + H+ <=> D-erythro-3-Methylmalate + NAD+ (R00994, EC 1.1.1.85). Catalysed by 3-isopropylmalate dehydrogenase: B1H20_26105.

## Formaldehyde assimilation, ribulose monophosphate pathway (module M00345, partly present)
(1) D-Ribulose 5-phosphate + Formaldehyde <=> D-arabino-Hex-3-ulose 6-phosphate. Reaction R05338. No gene is listed for this step.
(2) D-arabino-Hex-3-ulose 6-phosphate <=> D-Fructose 6-phosphate. Reaction R05339. No gene is listed for this step.
(3) D-Fructose 6-phosphate <=> D-Fructose 1,6-bisphosphate. ATP + D-Fructose 6-phosphate <=> ADP + D-Fructose 1,6-bisphosphate (R00756, EC 2.7.1.11). Catalysed by ATP-dependent phosphofructokinase / diphosphate-dependent phosphofructokinase: B1H20_03000, B1H20_25510.
(4) D-Fructose 1,6-bisphosphate <=> D-Glyceraldehyde 3-phosphate. D-Fructose 1,6-bisphosphate <=> Glycerone phosphate + D-Glyceraldehyde 3-phosphate (R01068, EC 4.1.2.13). Catalysed by fructose-bisphosphate aldolase, class II: B1H20_15645, B1H20_33770.

## Further reactions
L-Threonine => 2-Oxobutanoate. L-Threonine <=> 2-Oxobutanoate + Ammonia (R00996, EC 4.3.1.19). Catalysed by threonine dehydratase: B1H20_23140.
L-Methionine => S-Adenosyl-L-methionine. Orthophosphate + Diphosphate + S-Adenosyl-L-methionine <=> ATP + L-Methionine + H2O (R00177, EC 2.5.1.6). Catalysed by S-adenosylmethionine synthetase: B1H20_04290.
L-Arginine => L-Ornithine + Urea. L-Arginine + H2O <=> L-Ornithine + Urea (R00551, EC 3.5.3.1). Catalysed by arginase: B1H20_30505.
O-Phospho-L-homoserine => L-Threonine. O-Phospho-L-homoserine + H2O <=> L-Threonine + Orthophosphate (R01466, EC 4.2.3.1). Catalysed by threonine synthase: B1H20_14780, B1H20_17970, B1H20_23735, B1H20_25140.
L-Arogenate => L-Phenylalanine. L-Arogenate <=> L-Phenylalanine + H2O + CO2 (R00691, EC 4.2.1.51). Catalysed by prephenate dehydratase: B1H20_17505.
O-Acetyl-L-serine + Hydrogen sulfide => L-Cysteine. O-Acetyl-L-serine + Hydrogen sulfide <=> L-Cysteine + Acetate (R00897, EC 2.5.1.47). Catalysed by cysteine synthase: B1H20_01910.
D-Ribose 5-phosphate => 5-Phospho-alpha-D-ribose 1-diphosphate. ATP + D-Ribose 5-phosphate <=> AMP + 5-Phospho-alpha-D-ribose 1-diphosphate (R01049, EC 2.7.6.1). Catalysed by ribose-phosphate pyrophosphokinase: B1H20_12930.
L-Aspartate 4-semialdehyde => L-2,4-Diaminobutanoate. L-Glutamate + L-Aspartate 4-semialdehyde <=> 2-Oxoglutarate + L-2,4-Diaminobutanoate (R06977, EC 2.6.1.76). Catalysed by diaminobutyrate-2-oxoglutarate transaminase: B1H20_06315, B1H20_27425.
3-Methyl-2-oxobutanoic acid => alpha-Isopropylmalate. alpha-Isopropylmalate + CoA <=> Acetyl-CoA + 3-Methyl-2-oxobutanoic acid + H2O (R01213, EC 2.3.3.13). Catalysed by 2-isopropylmalate synthase: B1H20_09720, B1H20_26130.
alpha-Isopropylmalate => (2R,3S)-3-Isopropylmalate. (2R,3S)-3-Isopropylmalate <=> alpha-Isopropylmalate (R10170, EC 4.2.1.33). Catalysed by 3-isopropylmalate/(R)-2-methylmalate dehydratase large subunit: B1H20_26415; 3-isopropylmalate/(R)-2-methylmalate dehydratase small subunit: B1H20_26420.
(2R,3S)-3-Isopropylmalate => 4-Methyl-2-oxopentanoate. (2R,3S)-3-Isopropylmalate + NAD+ <=> 4-Methyl-2-oxopentanoate + CO2 + NADH + H+ (R10052, EC 1.1.1.85). Catalysed by 3-isopropylmalate dehydrogenase: B1H20_26105.
L-Aspartate <=> Oxaloacetate. L-Aspartate + 2-Oxoglutarate <=> Oxaloacetate + L-Glutamate (R00355, EC 2.6.1.1). Catalysed by aspartate aminotransferase: B1H20_21535.
L-Aspartate => L-Alanine. L-Aspartate <=> L-Alanine + CO2 (R00397, EC 4.1.1.12). Catalysed by aspartate 4-decarboxylase: B1H20_11125.
L-Aspartate => L-Asparagine. ATP + L-Aspartate + L-Glutamine + H2O <=> AMP + Diphosphate + L-Asparagine + L-Glutamate (R00578, EC 6.3.5.4). Catalysed by asparagine synthase (glutamine-hydrolysing): B1H20_14755.
L-Glutamate => L-Glutamine. ATP + L-Glutamate + Ammonia <=> ADP + Orthophosphate + L-Glutamine (R00253, EC 6.3.1.2). Catalysed by glutamine synthetase: B1H20_02345, B1H20_07850, B1H20_07910, B1H20_08115.
L-Glutamine => L-Glutamate. 2 L-Glutamate + NADP+ <=> L-Glutamine + 2-Oxoglutarate + NADPH + H+ (R00114, EC 1.4.1.13). Catalysed by glutamate synthase (NADPH) large chain: B1H20_07015; glutamate synthase (NADPH) small chain: gltD (B1H20_07010).
L-Threonine <=> Glycine. L-Threonine <=> Glycine + Acetaldehyde (R00751, EC 4.1.2.48). Catalysed by threonine aldolase: B1H20_02025.
Glycine <=> L-Serine. 5,10-Methylenetetrahydrofolate + Glycine + H2O <=> Tetrahydrofolate + L-Serine (R00945, EC 2.1.2.1). Catalysed by glycine hydroxymethyltransferase: glyA (B1H20_25030), B1H20_25185, B1H20_25820.
L-Serine => Pyruvate. L-Serine <=> Pyruvate + Ammonia (R00220, EC 4.3.1.17, 4.3.1.19). Catalysed by L-serine dehydratase: B1H20_25815; threonine dehydratase: B1H20_23140.
2-Oxoglutarate <=> L-Glutamate. L-Alanine + 2-Oxoglutarate <=> Pyruvate + L-Glutamate (R00258, EC 2.6.1.2). Catalysed by alanine-synthesizing transaminase: B1H20_06710, B1H20_23250.
(S)-1-Pyrroline-5-carboxylate => L-Proline. L-Proline + NAD+ <=> (S)-1-Pyrroline-5-carboxylate + NADH + H+ (R01248, EC 1.5.1.2). Catalysed by pyrroline-5-carboxylate reductase: B1H20_17950, B1H20_19995.
O-Phospho-L-serine => L-Cysteine. O-Phospho-L-serine + Hydrogen sulfide <=> L-Cysteine + Orthophosphate (R07274, EC 2.5.1.47). Catalysed by cysteine synthase: B1H20_01910.
L-Histidinol => L-Histidine. L-Histidinol + 2 NAD+ + H2O <=> L-Histidine + 2 NADH + 2 H+ (R01158, EC 1.1.1.23). Catalysed by histidinol dehydrogenase: B1H20_07160.
L-Leucine <=> 4-Methyl-2-oxopentanoate. L-Leucine + 2-Oxoglutarate <=> 4-Methyl-2-oxopentanoate + L-Glutamate (R01090, EC 2.6.1.42). Catalysed by branched-chain amino acid aminotransferase: B1H20_04645, B1H20_26110.

## Modules complete in this genome
Valine/isoleucine biosynthesis, pyruvate => valine / 2-oxobutanoate => isoleucine (M00019)
Serine biosynthesis, glycerate-3P => serine (M00020)
Histidine biosynthesis, PRPP => histidine (M00026)
Ornithine biosynthesis, glutamate => ornithine (M00028)
Ectoine biosynthesis, aspartate => ectoine (M00033)
Cysteine biosynthesis, homocysteine + serine => cysteine (M00338)
Citrate cycle, first carbon oxidation, oxaloacetate => 2-oxoglutarate (M00010)
Glycolysis, core module involving three-carbon compounds (M00002)
PRPP biosynthesis, ribose-5P => PRPP (M00005)
Pentose phosphate pathway, non-oxidative phase, fructose-6P => ribose-5P (M00007)
Proline biosynthesis, glutamate => proline (M00015)
Lysine biosynthesis, succinyl-DAP pathway, aspartate => lysine (M00016)
Methionine biosynthesis, aspartate => homoserine => methionine (M00017)
Threonine biosynthesis, aspartate => homoserine => threonine (M00018)
Isoleucine biosynthesis, threonine => 2-oxobutanoate => isoleucine (M00570)
Leucine biosynthesis, 2-oxoisovalerate => 2-oxoisocaproate (M00432)
Arginine biosynthesis, ornithine => arginine (M00844)
